Metabolic pathways - Rhodoluna lacicola (part 1 of 5)
KEGG pathway rla01100
Organism: Rhodoluna lacicola (Prokaryotes > Bacteria > Actinomycetota > Rhodoluna)
Derived from the reference map by orthology, which does not show that the pathway is active here.
Class: Pathway map

Pentose phosphate pathway (Pentose phosphate cycle) (module M00004, complete in this genome)
1) beta-D-Glucose 6-phosphate <=> D-Glucono-1,5-lactone 6-phosphate. beta-D-Glucose 6-phosphate + NADP+ <=> D-Glucono-1,5-lactone 6-phosphate + NADPH + H+ (R02736, EC 1.1.1.363, 1.1.1.49). Catalysed by glucose-6-phosphate 1-dehydrogenase: Rhola_00007840. Alternatively: beta-D-Glucose 6-phosphate + NAD+ <=> D-Glucono-1,5-lactone 6-phosphate + NADH + H+ (R10907, EC 1.1.1.363). Catalysed by glucose-6-phosphate 1-dehydrogenase: Rhola_00007840.
2) D-Glucono-1,5-lactone 6-phosphate <=> 6-Phospho-D-gluconate. D-Glucono-1,5-lactone 6-phosphate + H2O <=> 6-Phospho-D-gluconate (R02035, EC 3.1.1.31). Catalysed by 6-phosphogluconolactonase: Rhola_00007820.
3) 6-Phospho-D-gluconate <=> D-Ribulose 5-phosphate. 6-Phospho-D-gluconate + NADP+ <=> D-Ribulose 5-phosphate + CO2 + NADPH + H+ (R01528, EC 1.1.1.44). Catalysed by 6-phosphogluconate dehydrogenase: Rhola_00002630. Alternatively: 6-Phospho-D-gluconate + NAD+ <=> D-Ribulose 5-phosphate + CO2 + NADH + H+ (R10221, EC 1.1.1.343). Catalysed by 6-phosphogluconate dehydrogenase: Rhola_00002630.
4) D-Ribulose 5-phosphate <=> D-Xylulose 5-phosphate (R01529, EC 5.1.3.1). Catalysed by ribulose-phosphate 3-epimerase: Rhola_00007500.
5) From the product of step 3: D-Ribulose 5-phosphate <=> D-Ribose 5-phosphate. D-Ribose 5-phosphate <=> D-Ribulose 5-phosphate (R01056, EC 5.3.1.6). Catalysed by ribose 5-phosphate isomerase B: Rhola_00005730.
6) D-Ribose 5-phosphate + D-Xylulose 5-phosphate <=> Sedoheptulose 7-phosphate + D-Glyceraldehyde 3-phosphate. Sedoheptulose 7-phosphate + D-Glyceraldehyde 3-phosphate <=> D-Ribose 5-phosphate + D-Xylulose 5-phosphate (R01641, EC 2.2.1.1). Catalysed by transketolase: Rhola_00007870.
7) Sedoheptulose 7-phosphate + D-Glyceraldehyde 3-phosphate <=> D-Erythrose 4-phosphate + D-Fructose 6-phosphate (R08575, EC 2.2.1.2). Catalysed by transaldolase: Rhola_00007860.
8) D-Erythrose 4-phosphate + D-Xylulose 5-phosphate <=> D-Fructose 6-phosphate + D-Glyceraldehyde 3-phosphate. D-Fructose 6-phosphate + D-Glyceraldehyde 3-phosphate <=> D-Erythrose 4-phosphate + D-Xylulose 5-phosphate (R01067, EC 2.2.1.1). Catalysed by transketolase: Rhola_00007870.
9) D-Fructose 6-phosphate <=> alpha-D-Glucose 6-phosphate. alpha-D-Glucose 6-phosphate <=> D-Fructose 6-phosphate (R13199, EC 5.3.1.9). Catalysed by glucose-6-phosphate isomerase: Rhola_00007850.
10) alpha-D-Glucose 6-phosphate <=> beta-D-Glucose 6-phosphate (R02739, EC 5.3.1.9). Catalysed by glucose-6-phosphate isomerase: Rhola_00007850.

Citrate cycle (TCA cycle, Krebs cycle) (module M00009, complete in this genome)
1) Acetyl-CoA + Oxaloacetate <=> Citrate. Citrate + CoA <=> Acetyl-CoA + H2O + Oxaloacetate (R00351, EC 2.3.3.1). Catalysed by citrate synthase: Rhola_00009130.
2) Citrate <=> Isocitrate. Citrate <=> cis-Aconitate + H2O (R01325, EC 4.2.1.3). Catalysed by aconitate hydratase A / 2-methylisocitrate dehydratase: Rhola_00006940. Then: Isocitrate <=> cis-Aconitate + H2O (R01900, EC 4.2.1.3). Catalysed by aconitate hydratase A / 2-methylisocitrate dehydratase: Rhola_00006940. Alternatively: Citrate <=> Isocitrate (R01324, EC 4.2.1.3). Catalysed by aconitate hydratase A / 2-methylisocitrate dehydratase: Rhola_00006940.
3) Isocitrate <=> 2-Oxoglutarate. Isocitrate + NADP+ <=> Oxalosuccinate + NADPH + H+ (R01899, EC 1.1.1.42). Catalysed by isocitrate dehydrogenase: Rhola_00011790. Then: Oxalosuccinate <=> 2-Oxoglutarate + CO2 (R00268, EC 1.1.1.42). Catalysed by isocitrate dehydrogenase: Rhola_00011790. Alternatively: Isocitrate + NADP+ <=> 2-Oxoglutarate + CO2 + NADPH + H+ (R00267, EC 1.1.1.42). Catalysed by isocitrate dehydrogenase: Rhola_00011790.
4) 2-Oxoglutarate + Enzyme N6-(lipoyl)lysine => [Dihydrolipoyllysine-residue succinyltransferase] S-succinyldihydrolipoyllysine. 2-Oxoglutarate + Thiamin diphosphate <=> 3-Carboxy-1-hydroxypropyl-ThPP + CO2 (R00621, EC 1.2.4.2). Catalysed by multifunctional 2-oxoglutarate metabolism enzyme: Rhola_00009530. Then: 3-Carboxy-1-hydroxypropyl-ThPP + Enzyme N6-(lipoyl)lysine <=> [Dihydrolipoyllysine-residue succinyltransferase] S-succinyldihydrolipoyllysine + Thiamin diphosphate (R03316, EC 1.2.4.2). Catalysed by multifunctional 2-oxoglutarate metabolism enzyme: Rhola_00009530. Alternatively: 2-Oxoglutarate + Enzyme N6-(lipoyl)lysine <=> [Dihydrolipoyllysine-residue succinyltransferase] S-succinyldihydrolipoyllysine + CO2 (R01700, EC 1.2.4.2). Catalysed by multifunctional 2-oxoglutarate metabolism enzyme: Rhola_00009530.
5) [Dihydrolipoyllysine-residue succinyltransferase] S-succinyldihydrolipoyllysine => Succinyl-CoA + Enzyme N6-(dihydrolipoyl)lysine. Succinyl-CoA + Enzyme N6-(dihydrolipoyl)lysine <=> CoA + [Dihydrolipoyllysine-residue succinyltransferase] S-succinyldihydrolipoyllysine (R02570, EC 2.3.1.61). Catalysed by multifunctional 2-oxoglutarate metabolism enzyme: Rhola_00009530.
6) Enzyme N6-(dihydrolipoyl)lysine <=> Enzyme N6-(lipoyl)lysine. Enzyme N6-(dihydrolipoyl)lysine + NAD+ <=> Enzyme N6-(lipoyl)lysine + NADH + H+ (R07618, EC 1.8.1.4). Catalysed by dihydrolipoyl dehydrogenase: Rhola_00006760.
7) Succinyl-CoA <=> Succinate. ATP + Succinate + CoA <=> ADP + Orthophosphate + Succinyl-CoA (R00405, EC 6.2.1.5). Catalysed by succinyl-CoA synthetase alpha subunit: Rhola_00011830; succinyl-CoA synthetase beta subunit: Rhola_00011840.
8) Succinate <=> Fumarate. Quinone + Succinate <=> Hydroquinone + Fumarate (R02164, EC 1.3.5.1). Catalysed by succinate dehydrogenase flavoprotein subunit: Rhola_00011550; succinate dehydrogenase iron-sulfur subunit: Rhola_00011560; succinate dehydrogenase cytochrome b subunit: Rhola_00011530; succinate dehydrogenase membrane anchor subunit: Rhola_00011540.
9) Fumarate <=> (S)-Malate. (S)-Malate <=> Fumarate + H2O (R01082, EC 4.2.1.2). Catalysed by fumarate hydratase, class II: Rhola_00009900.
10) (S)-Malate <=> Oxaloacetate. (S)-Malate + Quinone <=> Oxaloacetate + Hydroquinone (R00361, EC 1.1.5.4). Catalysed by malate dehydrogenase (quinone): Rhola_00007070.

Valine/isoleucine biosynthesis, pyruvate => valine / 2-oxobutanoate => isoleucine (module M00019, complete in this genome)
1) Pyruvate <=> (S)-2-Acetolactate. (S)-2-Acetolactate + CO2 <=> 2 Pyruvate (R00226, EC 2.2.1.6). Catalysed by acetolactate synthase I/II/III large subunit: Rhola_00010830; acetolactate synthase I/III small subunit: Rhola_00010820.
2) (S)-2-Acetolactate <=> 3-Hydroxy-3-methyl-2-oxobutanoic acid (R05071, EC 1.1.1.86). Catalysed by ketol-acid reductoisomerase: Rhola_00010810.
3) 3-Hydroxy-3-methyl-2-oxobutanoic acid => (R)-2,3-Dihydroxy-3-methylbutanoate. (R)-2,3-Dihydroxy-3-methylbutanoate + NADP+ <=> 3-Hydroxy-3-methyl-2-oxobutanoic acid + NADPH + H+ (R04440, EC 1.1.1.86). Catalysed by ketol-acid reductoisomerase: Rhola_00010810.
Alternative to steps 2-3: (S)-2-Acetolactate => (R)-2,3-Dihydroxy-3-methylbutanoate. (R)-2,3-Dihydroxy-3-methylbutanoate + NADP+ <=> (S)-2-Acetolactate + NADPH + H+ (R04439, EC 1.1.1.86). Catalysed by ketol-acid reductoisomerase: Rhola_00010810.
4) (R)-2,3-Dihydroxy-3-methylbutanoate <=> 3-Methyl-2-oxobutanoic acid. (R)-2,3-Dihydroxy-3-methylbutanoate <=> 3-Methyl-2-oxobutanoic acid + H2O (R04441, EC 4.2.1.9). Catalysed by dihydroxy-acid dehydratase: Rhola_00010840.
5) 3-Methyl-2-oxobutanoic acid <=> L-Valine. L-Valine + 2-Oxoglutarate <=> 3-Methyl-2-oxobutanoic acid + L-Glutamate (R01214, EC 2.6.1.42). Catalysed by branched-chain amino acid aminotransferase: Rhola_00010760.
6) New starting compound: 2-Oxobutanoate <=> (S)-2-Aceto-2-hydroxybutanoate. Pyruvate + 2-Oxobutanoate <=> (S)-2-Aceto-2-hydroxybutanoate + CO2 (R08648, EC 2.2.1.6). Catalysed by acetolactate synthase I/II/III large subunit: Rhola_00010830; acetolactate synthase I/III small subunit: Rhola_00010820.
7) (S)-2-Aceto-2-hydroxybutanoate <=> (R)-3-Hydroxy-3-methyl-2-oxopentanoate (R05069, EC 1.1.1.86). Catalysed by ketol-acid reductoisomerase: Rhola_00010810.
8) (R)-3-Hydroxy-3-methyl-2-oxopentanoate => (R)-2,3-Dihydroxy-3-methylpentanoate. (R)-2,3-Dihydroxy-3-methylpentanoate + NADP+ <=> (R)-3-Hydroxy-3-methyl-2-oxopentanoate + NADPH + H+ (R05068, EC 1.1.1.86). Catalysed by ketol-acid reductoisomerase: Rhola_00010810.
9) (R)-2,3-Dihydroxy-3-methylpentanoate <=> (S)-3-Methyl-2-oxopentanoic acid. (R)-2,3-Dihydroxy-3-methylpentanoate <=> (S)-3-Methyl-2-oxopentanoic acid + H2O (R05070, EC 4.2.1.9). Catalysed by dihydroxy-acid dehydratase: Rhola_00010840.
10) (S)-3-Methyl-2-oxopentanoic acid <=> L-Isoleucine. L-Isoleucine + 2-Oxoglutarate <=> (S)-3-Methyl-2-oxopentanoic acid + L-Glutamate (R02199, EC 2.6.1.42). Catalysed by branched-chain amino acid aminotransferase: Rhola_00010760.

De novo purine biosynthesis, PRPP + glutamine => IMP (module M00048, complete in this genome)
1) 5-Phospho-alpha-D-ribose 1-diphosphate + L-Glutamine <=> 5-Phosphoribosylamine. 5-Phosphoribosylamine + Diphosphate + L-Glutamate <=> L-Glutamine + 5-Phospho-alpha-D-ribose 1-diphosphate + H2O (R01072, EC 2.4.2.14). Catalysed by amidophosphoribosyltransferase: Rhola_00001400.
2) 5-Phosphoribosylamine <=> 5'-Phosphoribosylglycinamide. ATP + 5-Phosphoribosylamine + Glycine <=> ADP + Orthophosphate + 5'-Phosphoribosylglycinamide (R04144, EC 6.3.4.13). Catalysed by phosphoribosylamine---glycine ligase: Rhola_00001360.
3) 5'-Phosphoribosylglycinamide <=> 5'-Phosphoribosyl-N-formylglycinamide. 10-Formyltetrahydrofolate + 5'-Phosphoribosylglycinamide <=> Tetrahydrofolate + 5'-Phosphoribosyl-N-formylglycinamide (R04325, EC 2.1.2.2). Catalysed by phosphoribosylglycinamide formyltransferase 1: Rhola_00011810.
4) 5'-Phosphoribosyl-N-formylglycinamide <=> 2-(Formamido)-N1-(5'-phosphoribosyl)acetamidine. ATP + 5'-Phosphoribosyl-N-formylglycinamide + L-Glutamine + H2O <=> ADP + Orthophosphate + 2-(Formamido)-N1-(5'-phosphoribosyl)acetamidine + L-Glutamate (R04463, EC 6.3.5.3). Catalysed by phosphoribosylformylglycinamidine synthase subunit PurS: Rhola_00001250; phosphoribosylformylglycinamidine synthase subunit PurQ / glutaminase: Rhola_00001240; phosphoribosylformylglycinamidine synthase subunit PurL: Rhola_00001230.
5) 2-(Formamido)-N1-(5'-phosphoribosyl)acetamidine <=> Aminoimidazole ribotide. ATP + 2-(Formamido)-N1-(5'-phosphoribosyl)acetamidine <=> ADP + Orthophosphate + Aminoimidazole ribotide (R04208, EC 6.3.3.1). Catalysed by phosphoribosylformylglycinamidine cyclo-ligase: Rhola_00001410.
6) Aminoimidazole ribotide <=> 5-Carboxyamino-1-(5-phospho-D-ribosyl)imidazole. ATP + Aminoimidazole ribotide + HCO3- <=> ADP + Orthophosphate + 5-Carboxyamino-1-(5-phospho-D-ribosyl)imidazole (R07404, EC 6.3.4.18). Catalysed by 5-(carboxyamino)imidazole ribonucleotide synthase: Rhola_00011290.
7) 5-Carboxyamino-1-(5-phospho-D-ribosyl)imidazole <=> 1-(5-Phospho-D-ribosyl)-5-amino-4-imidazolecarboxylate (R07405, EC 5.4.99.18). Catalysed by 5-(carboxyamino)imidazole ribonucleotide mutase: Rhola_00011280.
8) 1-(5-Phospho-D-ribosyl)-5-amino-4-imidazolecarboxylate <=> 1-(5'-Phosphoribosyl)-5-amino-4-(N-succinocarboxamide)-imidazole. ATP + 1-(5-Phospho-D-ribosyl)-5-amino-4-imidazolecarboxylate + L-Aspartate <=> ADP + Orthophosphate + 1-(5'-Phosphoribosyl)-5-amino-4-(N-succinocarboxamide)-imidazole (R04591, EC 6.3.2.6). Catalysed by phosphoribosylaminoimidazole-succinocarboxamide synthase: Rhola_00001350.
9) 1-(5'-Phosphoribosyl)-5-amino-4-(N-succinocarboxamide)-imidazole <=> 1-(5'-Phosphoribosyl)-5-amino-4-imidazolecarboxamide. 1-(5'-Phosphoribosyl)-5-amino-4-(N-succinocarboxamide)-imidazole <=> Fumarate + 1-(5'-Phosphoribosyl)-5-amino-4-imidazolecarboxamide (R04559, EC 4.3.2.2). Catalysed by adenylosuccinate lyase: Rhola_00013850.
10) 1-(5'-Phosphoribosyl)-5-amino-4-imidazolecarboxamide <=> 1-(5'-Phosphoribosyl)-5-formamido-4-imidazolecarboxamide. 10-Formyltetrahydrofolate + 1-(5'-Phosphoribosyl)-5-amino-4-imidazolecarboxamide <=> Tetrahydrofolate + 1-(5'-Phosphoribosyl)-5-formamido-4-imidazolecarboxamide (R04560, EC 2.1.2.3). Catalysed by phosphoribosylaminoimidazolecarboxamide formyltransferase / IMP cyclohydrolase: Rhola_00011800.
11) 1-(5'-Phosphoribosyl)-5-formamido-4-imidazolecarboxamide <=> IMP. IMP + H2O <=> 1-(5'-Phosphoribosyl)-5-formamido-4-imidazolecarboxamide (R01127, EC 3.5.4.10). Catalysed by phosphoribosylaminoimidazolecarboxamide formyltransferase / IMP cyclohydrolase: Rhola_00011800.

Histidine biosynthesis, PRPP => histidine (module M00026, complete in this genome)
1) 5-Phospho-alpha-D-ribose 1-diphosphate <=> 1-(5-Phospho-D-ribosyl)-ATP. 1-(5-Phospho-D-ribosyl)-ATP + Diphosphate <=> ATP + 5-Phospho-alpha-D-ribose 1-diphosphate (R01071, EC 2.4.2.17). Catalysed by ATP phosphoribosyltransferase: Rhola_00007520.
2) 1-(5-Phospho-D-ribosyl)-ATP <=> Phosphoribosyl-AMP. 1-(5-Phospho-D-ribosyl)-ATP + H2O <=> Phosphoribosyl-AMP + Diphosphate (R04035, EC 3.6.1.31). Catalysed by phosphoribosyl-ATP pyrophosphohydrolase: Rhola_00007510.
3) Phosphoribosyl-AMP <=> 5-(5-Phospho-D-ribosylaminoformimino)-1-(5-phosphoribosyl)-imidazole-4-carboxamide. Phosphoribosyl-AMP + H2O <=> 5-(5-Phospho-D-ribosylaminoformimino)-1-(5-phosphoribosyl)-imidazole-4-carboxamide (R04037, EC 3.5.4.19). Catalysed by phosphoribosyl-AMP cyclohydrolase: Rhola_00007540.
4) 5-(5-Phospho-D-ribosylaminoformimino)-1-(5-phosphoribosyl)-imidazole-4-carboxamide <=> N-(5'-Phospho-D-1'-ribulosylformimino)-5-amino-1-(5''-phospho-D-ribosyl)-4-imidazolecarboxamide (R04640, EC 5.3.1.16). Catalysed by phosphoribosyl isomerase A: Rhola_00004890.
5) N-(5'-Phospho-D-1'-ribulosylformimino)-5-amino-1-(5''-phospho-D-ribosyl)-4-imidazolecarboxamide <=> D-erythro-1-(Imidazol-4-yl)glycerol 3-phosphate. N-(5'-Phospho-D-1'-ribulosylformimino)-5-amino-1-(5''-phospho-D-ribosyl)-4-imidazolecarboxamide + L-Glutamine <=> D-erythro-1-(Imidazol-4-yl)glycerol 3-phosphate + 1-(5'-Phosphoribosyl)-5-amino-4-imidazolecarboxamide + L-Glutamate (R04558, EC 4.3.2.10). Catalysed by imidazole glycerol-phosphate synthase subunit HisF: Rhola_00007530; imidazole glycerol-phosphate synthase subunit HisH: Rhola_00004880.
6) D-erythro-1-(Imidazol-4-yl)glycerol 3-phosphate <=> 3-(Imidazol-4-yl)-2-oxopropyl phosphate. D-erythro-1-(Imidazol-4-yl)glycerol 3-phosphate <=> 3-(Imidazol-4-yl)-2-oxopropyl phosphate + H2O (R03457, EC 4.2.1.19). Catalysed by imidazoleglycerol-phosphate dehydratase: Rhola_00004870.
7) 3-(Imidazol-4-yl)-2-oxopropyl phosphate <=> L-Histidinol phosphate. L-Histidinol phosphate + 2-Oxoglutarate <=> 3-(Imidazol-4-yl)-2-oxopropyl phosphate + L-Glutamate (R03243, EC 2.6.1.9). Catalysed by histidinol-phosphate aminotransferase: Rhola_00004860.
8) L-Histidinol phosphate <=> L-Histidinol. L-Histidinol phosphate + H2O <=> L-Histidinol + Orthophosphate (R03013, EC 3.1.3.15). Catalysed by histidinol-phosphatase: Rhola_00009590.
9) L-Histidinol <=> L-Histidinal. L-Histidinol + NAD+ <=> L-Histidinal + NADH + H+ (R03012, EC 1.1.1.23). Catalysed by histidinol dehydrogenase: Rhola_00008470.
10) L-Histidinal <=> L-Histidine. L-Histidinal + H2O + NAD+ <=> L-Histidine + NADH + H+ (R01163, EC 1.1.1.23). Catalysed by histidinol dehydrogenase: Rhola_00008470.

Gluconeogenesis, oxaloacetate => fructose-6P (module M00003, complete in this genome)
1) Oxaloacetate <=> Phosphoenolpyruvate. GTP + Oxaloacetate <=> GDP + Phosphoenolpyruvate + CO2 (R00431, EC 4.1.1.32). Catalysed by phosphoenolpyruvate carboxykinase (GTP): Rhola_00001340. Alternatively: ITP + Oxaloacetate <=> IDP + Phosphoenolpyruvate + CO2 (R00726, EC 4.1.1.32). Catalysed by phosphoenolpyruvate carboxykinase (GTP): Rhola_00001340.
2) Phosphoenolpyruvate <=> 2-Phospho-D-glycerate. 2-Phospho-D-glycerate <=> Phosphoenolpyruvate + H2O (R00658, EC 4.2.1.11). Catalysed by enolase 1/2/3: Rhola_00010080.
3) 2-Phospho-D-glycerate <=> 3-Phospho-D-glycerate (R01518, EC 5.4.2.11). Catalysed by 2,3-bisphosphoglycerate-dependent phosphoglycerate mutase: Rhola_00003670.
4) 3-Phospho-D-glycerate <=> 3-Phospho-D-glyceroyl phosphate. ATP + 3-Phospho-D-glycerate <=> ADP + 3-Phospho-D-glyceroyl phosphate (R01512, EC 2.7.2.3). Catalysed by phosphoglycerate kinase: Rhola_00007780.
5) 3-Phospho-D-glyceroyl phosphate <=> D-Glyceraldehyde 3-phosphate. D-Glyceraldehyde 3-phosphate + Orthophosphate + NAD+ <=> 3-Phospho-D-glyceroyl phosphate + NADH + H+ (R01061, EC 1.2.1.12). Catalysed by glyceraldehyde 3-phosphate dehydrogenase (phosphorylating): Rhola_00007770.
6) D-Glyceraldehyde 3-phosphate <=> Glycerone phosphate (R01015, EC 5.3.1.1). Catalysed by triosephosphate isomerase (TIM): Rhola_00007790.
7) Glycerone phosphate + D-Glyceraldehyde 3-phosphate <=> D-Fructose 1,6-bisphosphate. D-Fructose 1,6-bisphosphate <=> Glycerone phosphate + D-Glyceraldehyde 3-phosphate (R01068, EC 4.1.2.13). Catalysed by fructose-bisphosphate aldolase, class II: Rhola_00009830.
8) D-Fructose 1,6-bisphosphate <=> D-Fructose 6-phosphate. D-Fructose 1,6-bisphosphate + H2O <=> D-Fructose 6-phosphate + Orthophosphate (R00762, EC 3.1.3.11). Catalysed by fructose-1,6-bisphosphatase II: Rhola_00009820, Rhola_00013360.

Deoxyribonucleotide biosynthesis, ADP/GDP/CDP/UDP => dATP/dGTP/dCTP/dUTP (module M00053, complete in this genome)
1) ADP <=> dADP. dADP + Thioredoxin disulfide + H2O <=> Thioredoxin + ADP (R02017, EC 1.17.4.1). Catalysed by ribonucleoside-diphosphate reductase alpha chain: Rhola_00001730; ribonucleoside-diphosphate reductase beta chain: Rhola_00001740.
2) dADP <=> dATP. ATP + dADP <=> ADP + dATP (R01137, EC 2.7.4.6). Catalysed by nucleoside-diphosphate kinase: Rhola_00005860.
3) New starting compound: GDP <=> dGDP. dGDP + Thioredoxin disulfide + H2O <=> GDP + Thioredoxin (R02019, EC 1.17.4.1). Catalysed by ribonucleoside-diphosphate reductase alpha chain: Rhola_00001730; ribonucleoside-diphosphate reductase beta chain: Rhola_00001740.
4) dGDP <=> dGTP. ATP + dGDP <=> ADP + dGTP (R01857, EC 2.7.4.6). Catalysed by nucleoside-diphosphate kinase: Rhola_00005860.
5) New starting compound: CDP <=> dCDP. dCDP + Thioredoxin disulfide + H2O <=> Thioredoxin + CDP (R02024, EC 1.17.4.1). Catalysed by ribonucleoside-diphosphate reductase alpha chain: Rhola_00001730; ribonucleoside-diphosphate reductase beta chain: Rhola_00001740.
6) dCDP <=> dCTP. ATP + dCDP <=> ADP + dCTP (R02326, EC 2.7.4.6). Catalysed by nucleoside-diphosphate kinase: Rhola_00005860.
7) New starting compound: UDP <=> dUDP. dUDP + Thioredoxin disulfide + H2O <=> Thioredoxin + UDP (R02018, EC 1.17.4.1). Catalysed by ribonucleoside-diphosphate reductase alpha chain: Rhola_00001730; ribonucleoside-diphosphate reductase beta chain: Rhola_00001740.
8) dUDP <=> dUTP. ATP + dUDP <=> ADP + dUTP (R02331, EC 2.7.4.6). Catalysed by nucleoside-diphosphate kinase: Rhola_00005860.

UDP-MurNAc biosynthesis, Fru-6P => UDP-MurNAc (module M00995, complete in this genome)
1) D-Fructose 6-phosphate <=> D-Glucosamine 6-phosphate. L-Glutamine + D-Fructose 6-phosphate <=> L-Glutamate + D-Glucosamine 6-phosphate (R00768, EC 2.6.1.16). Catalysed by glutamine---fructose-6-phosphate transaminase (isomerizing): Rhola_00012060.
2) D-Glucosamine 6-phosphate <=> alpha-D-Glucosamine 1-phosphate. alpha-D-Glucosamine 1-phosphate <=> D-Glucosamine 6-phosphate (R02060, EC 5.4.2.10). Catalysed by phosphoglucosamine mutase: Rhola_00012090.
3) alpha-D-Glucosamine 1-phosphate <=> N-Acetyl-alpha-D-glucosamine 1-phosphate. Acetyl-CoA + alpha-D-Glucosamine 1-phosphate <=> CoA + N-Acetyl-alpha-D-glucosamine 1-phosphate (R05332, EC 2.3.1.157). Catalysed by bifunctional UDP-N-acetylglucosamine pyrophosphorylase / glucosamine-1-phosphate N-acetyltransferase: Rhola_00010160.
4) N-Acetyl-alpha-D-glucosamine 1-phosphate <=> UDP-N-acetyl-alpha-D-glucosamine. UTP + N-Acetyl-alpha-D-glucosamine 1-phosphate <=> Diphosphate + UDP-N-acetyl-alpha-D-glucosamine (R00416, EC 2.7.7.23). Catalysed by bifunctional UDP-N-acetylglucosamine pyrophosphorylase / glucosamine-1-phosphate N-acetyltransferase: Rhola_00010160.
5) UDP-N-acetyl-alpha-D-glucosamine <=> UDP-N-acetyl-3-(1-carboxyvinyl)-D-glucosamine. Phosphoenolpyruvate + UDP-N-acetyl-alpha-D-glucosamine <=> UDP-N-acetyl-3-(1-carboxyvinyl)-D-glucosamine + Orthophosphate (R00660, EC 2.5.1.7). Catalysed by UDP-N-acetylglucosamine 1-carboxyvinyltransferase: Rhola_00010640.
6) UDP-N-acetyl-3-(1-carboxyvinyl)-D-glucosamine <=> UDP-N-acetylmuramate. UDP-N-acetylmuramate + NAD+ <=> UDP-N-acetyl-3-(1-carboxyvinyl)-D-glucosamine + NADH + H+ (R03191, EC 1.3.1.98). Catalysed by UDP-N-acetylmuramate dehydrogenase: Rhola_00002320. Alternatively: UDP-N-acetylmuramate + NADP+ <=> UDP-N-acetyl-3-(1-carboxyvinyl)-D-glucosamine + NADPH + H+ (R03192, EC 1.3.1.98). Catalysed by UDP-N-acetylmuramate dehydrogenase: Rhola_00002320.

Threonine biosynthesis, aspartate => homoserine => threonine (module M00018, complete in this genome)
1) L-Aspartate <=> 4-Phospho-L-aspartate. ATP + L-Aspartate <=> ADP + 4-Phospho-L-aspartate (R00480, EC 2.7.2.4). Catalysed by aspartate kinase: Rhola_00003130.
2) 4-Phospho-L-aspartate <=> L-Aspartate 4-semialdehyde. L-Aspartate 4-semialdehyde + Orthophosphate + NADP+ <=> 4-Phospho-L-aspartate + NADPH + H+ (R02291, EC 1.2.1.11). Catalysed by aspartate-semialdehyde dehydrogenase: Rhola_00003140.
3) L-Aspartate 4-semialdehyde <=> L-Homoserine. L-Homoserine + NAD+ <=> L-Aspartate 4-semialdehyde + NADH + H+ (R01773, EC 1.1.1.3). Catalysed by homoserine dehydrogenase: Rhola_00004110. Alternatively: L-Homoserine + NADP+ <=> L-Aspartate 4-semialdehyde + NADPH + H+ (R01775, EC 1.1.1.3). Catalysed by homoserine dehydrogenase: Rhola_00004110.
4) L-Homoserine <=> O-Phospho-L-homoserine. ATP + L-Homoserine <=> ADP + O-Phospho-L-homoserine (R01771, EC 2.7.1.39). Catalysed by homoserine kinase: Rhola_00004130.
5) O-Phospho-L-homoserine <=> L-Threonine. O-Phospho-L-homoserine + H2O <=> L-Threonine + Orthophosphate (R01466, EC 4.2.3.1). Catalysed by threonine synthase: Rhola_00004120.

Pyrimidine deoxyribonucleotide biosynthesis, UDP => dTTP (module M00938, complete in this genome)
1) UDP <=> dUDP. Reaction R02018 (Rhola_00001730, Rhola_00001740), as in step 7 of module M00053.
2) dUDP <=> dUTP. Reaction R02331 (Rhola_00005860), as in step 8 of module M00053.
3) dUTP <=> dUMP. dUTP + H2O <=> dUMP + Diphosphate (R02100, EC 3.6.1.23). Catalysed by dUTP diphosphatase: Rhola_00006910.
4) dUMP <=> dTMP. 5,10-Methylenetetrahydrofolate + dUMP + NADPH + H+ <=> Tetrahydrofolate + dTMP + NADP+ (R06613, EC 2.1.1.148). Catalysed by thymidylate synthase (FAD): Rhola_00004680.
5) dTMP <=> dTDP. ATP + dTMP <=> ADP + dTDP (R02094, EC 2.7.4.9). Catalysed by dTMP kinase: Rhola_00003270.
6) dTDP <=> dTTP. ATP + dTDP <=> ADP + dTTP (R02093, EC 2.7.4.6). Catalysed by nucleoside-diphosphate kinase: Rhola_00005860.

Guanine ribonucleotide biosynthesis, IMP => GDP,GTP (module M00050, complete in this genome)
1) IMP <=> Xanthosine 5'-phosphate. IMP + NAD+ + H2O <=> Xanthosine 5'-phosphate + NADH + H+ (R01130, EC 1.1.1.205). Catalysed by IMP dehydrogenase: Rhola_00011900, Rhola_00011910.
2) Xanthosine 5'-phosphate <=> GMP. ATP + Xanthosine 5'-phosphate + Ammonia <=> AMP + Diphosphate + GMP (R01230, EC 6.3.5.2). Catalysed by GMP synthase (glutamine-hydrolysing): Rhola_00011870. Alternatively: ATP + Xanthosine 5'-phosphate + L-Glutamine + H2O <=> AMP + Diphosphate + GMP + L-Glutamate (R01231, EC 6.3.5.2). Catalysed by GMP synthase (glutamine-hydrolysing): Rhola_00011870.
3) GMP <=> GDP. ATP + GMP <=> ADP + GDP (R00332, EC 2.7.4.8). Catalysed by guanylate kinase: Rhola_00007440.
4) GDP <=> GTP. ATP + GDP <=> ADP + GTP (R00330, EC 2.7.4.6). Catalysed by nucleoside-diphosphate kinase: Rhola_00005860.

Pyrimidine ribonucleotide biosynthesis, UMP => UDP/UTP,CDP/CTP (module M00052, complete in this genome)
1) UMP <=> UDP. ATP + UMP <=> ADP + UDP (R00158, EC 2.7.4.22). Catalysed by uridylate kinase: Rhola_00005230.
2) UDP <=> UTP. ATP + UDP <=> ADP + UTP (R00156, EC 2.7.4.6). Catalysed by nucleoside-diphosphate kinase: Rhola_00005860.
3) UTP <=> CTP. ATP + UTP + Ammonia <=> ADP + Orthophosphate + CTP (R00571, EC 6.3.4.2). Catalysed by CTP synthase: Rhola_00008960. Alternatively: ATP + UTP + L-Glutamine + H2O <=> ADP + Orthophosphate + CTP + L-Glutamate (R00573, EC 6.3.4.2). Catalysed by CTP synthase: Rhola_00008960.
4) CTP <=> CDP. ATP + CDP <=> ADP + CTP (R00570, EC 2.7.4.6). Catalysed by nucleoside-diphosphate kinase: Rhola_00005860.

NAD biosynthesis, aspartate => quinolinate => NAD (module M00115, complete in this genome)
1) L-Aspartate <=> Iminoaspartate. L-Aspartate + Oxygen <=> Iminoaspartate + Hydrogen peroxide (R00481, EC 1.4.3.16). Catalysed by L-aspartate oxidase: Rhola_00010960.
2) Iminoaspartate <=> Quinolinate. Quinolinate + 2 H2O + Orthophosphate <=> Iminoaspartate + Glycerone phosphate (R04292, EC 2.5.1.72). Catalysed by quinolinate synthase: Rhola_00010950.
3) Quinolinate <=> Nicotinate D-ribonucleotide. Nicotinate D-ribonucleotide + Diphosphate + CO2 <=> Quinolinate + 5-Phospho-alpha-D-ribose 1-diphosphate (R03348, EC 2.4.2.19). Catalysed by nicotinate-nucleotide pyrophosphorylase (carboxylating): Rhola_00010970.
4) Nicotinate D-ribonucleotide <=> Deamino-NAD+. ATP + Nicotinate D-ribonucleotide <=> Diphosphate + Deamino-NAD+ (R03005, EC 2.7.7.18). Catalysed by nicotinate-nucleotide adenylyltransferase: Rhola_00005950.
5) Deamino-NAD+ <=> NAD+. ATP + Deamino-NAD+ + L-Glutamine + H2O <=> AMP + Diphosphate + NAD+ + L-Glutamate (R00257, EC 6.3.5.1). Catalysed by NAD+ synthase (glutamine-hydrolysing): Rhola_00006660.

Coenzyme A biosynthesis, pantothenate => CoA (module M00120, complete in this genome)
1) Pantothenate <=> D-4'-Phosphopantothenate. ATP + Pantothenate <=> ADP + D-4'-Phosphopantothenate (R03018, EC 2.7.1.33). Catalysed by type I pantothenate kinase: Rhola_00012070.
2) D-4'-Phosphopantothenate <=> (R)-4'-Phosphopantothenoyl-L-cysteine. CTP + D-4'-Phosphopantothenate + L-Cysteine <=> CMP + Diphosphate + (R)-4'-Phosphopantothenoyl-L-cysteine (R04231, EC 6.3.2.5). Catalysed by phosphopantothenoylcysteine decarboxylase / phosphopantothenate---cysteine ligase: Rhola_00007460.
3) (R)-4'-Phosphopantothenoyl-L-cysteine <=> Pantetheine 4'-phosphate. (R)-4'-Phosphopantothenoyl-L-cysteine <=> Pantetheine 4'-phosphate + CO2 (R03269, EC 4.1.1.36). Catalysed by phosphopantothenoylcysteine decarboxylase / phosphopantothenate---cysteine ligase: Rhola_00007460.
4) Pantetheine 4'-phosphate <=> Dephospho-CoA. ATP + Pantetheine 4'-phosphate <=> Diphosphate + Dephospho-CoA (R03035, EC 2.7.7.3). Catalysed by pantetheine-phosphate adenylyltransferase: Rhola_00009100.
5) Dephospho-CoA <=> CoA. ATP + Dephospho-CoA <=> ADP + CoA (R00130, EC 2.7.1.24). Catalysed by dephospho-CoA kinase: Rhola_00007700.

Adenine ribonucleotide biosynthesis, IMP => ADP,ATP (module M00049, complete in this genome)
1) IMP <=> N6-(1,2-Dicarboxyethyl)-AMP. GTP + IMP + L-Aspartate <=> GDP + Orthophosphate + N6-(1,2-Dicarboxyethyl)-AMP (R01135, EC 6.3.4.4). Catalysed by adenylosuccinate synthase: Rhola_00013480.
2) N6-(1,2-Dicarboxyethyl)-AMP <=> AMP. N6-(1,2-Dicarboxyethyl)-AMP <=> Fumarate + AMP (R01083, EC 4.3.2.2). Catalysed by adenylosuccinate lyase: Rhola_00013850.
3) AMP <=> ADP. ATP + AMP <=> 2 ADP (R00127, EC 2.7.4.3). Catalysed by adenylate kinase: Rhola_00012200.
4) ADP <=> ATP. ATP + NDP <=> ADP + Nucleoside triphosphate (R00331, EC 2.7.4.6). Catalysed by nucleoside-diphosphate kinase: Rhola_00005860.

UDP-Glc biosynthesis, Glc => UDP-Glc (module M00549, complete in this genome)
1) alpha-D-Glucose <=> alpha-D-Glucose 6-phosphate. ATP + alpha-D-Glucose <=> ADP + alpha-D-Glucose 6-phosphate (R01786, EC 2.7.1.2). Catalysed by glucokinase: Rhola_00008760. Alternatively: Polyphosphate + alpha-D-Glucose <=> Polyphosphate + alpha-D-Glucose 6-phosphate (R02189, EC 2.7.1.63). Catalysed by polyphosphate glucokinase: Rhola_00006610.
2) alpha-D-Glucose 6-phosphate <=> D-Glucose 1-phosphate. D-Glucose 1-phosphate <=> alpha-D-Glucose 6-phosphate (R00959, EC 5.4.2.2). Catalysed by phosphoglucomutase: Rhola_00000650.
3) D-Glucose 1-phosphate <=> UDP-glucose. UTP + D-Glucose 1-phosphate <=> Diphosphate + UDP-glucose (R00289, EC 2.7.7.9). Catalysed by UTP--glucose-1-phosphate uridylyltransferase: Rhola_00012960.

Leucine biosynthesis, 2-oxoisovalerate => 2-oxoisocaproate (module M00432, complete in this genome)
1) 3-Methyl-2-oxobutanoic acid + Acetyl-CoA <=> alpha-Isopropylmalate. alpha-Isopropylmalate + CoA <=> Acetyl-CoA + 3-Methyl-2-oxobutanoic acid + H2O (R01213, EC 2.3.3.13). Catalysed by 2-isopropylmalate synthase: Rhola_00006240.
2) alpha-Isopropylmalate => (2R,3S)-3-Isopropylmalate. alpha-Isopropylmalate <=> 2-Isopropylmaleate + H2O (R03968, EC 4.2.1.33). Catalysed by 3-isopropylmalate/(R)-2-methylmalate dehydratase large subunit: Rhola_00010660; 3-isopropylmalate/(R)-2-methylmalate dehydratase small subunit: Rhola_00010650. Then: (2R,3S)-3-Isopropylmalate <=> 2-Isopropylmaleate + H2O (R04001, EC 4.2.1.33). Catalysed by 3-isopropylmalate/(R)-2-methylmalate dehydratase large subunit: Rhola_00010660; 3-isopropylmalate/(R)-2-methylmalate dehydratase small subunit: Rhola_00010650.
3) (2R,3S)-3-Isopropylmalate <=> 4-Methyl-2-oxopentanoate. (2R,3S)-3-Isopropylmalate + NAD+ <=> (2S)-2-Isopropyl-3-oxosuccinate + NADH + H+ (R04426, EC 1.1.1.85). Catalysed by 3-isopropylmalate dehydrogenase: Rhola_00010770. Then: 4-Methyl-2-oxopentanoate + CO2 <=> (2S)-2-Isopropyl-3-oxosuccinate (R01652). Non-enzymatic.
